16bestgem Thalassiosira pseudonana: 1D-myo-inositol hexakisphosphate biosynthesis II (mammalian)
Organism: Thalassiosira pseudonana
5 reactions and 8 genes.

reaction | equation | compartment | EC | gene rule | PMID
2.7.1.127-RXN: ATP:1D-myo-inositol-1,4,5-trisphosphate 3-phosphotransferase | D-myo-inositol (1,4,5)-trisphosphate + ATP → H+ + D-myo-inositol (1,3,4,5)-tetrakisphosphate + ADP | cytosol | - | THAPSDRAFT_8726 | -
RXN-8730: phosphatidylinositol phosphatase | D-myo-inositol (1,3,4,5)-tetrakisphosphate + H2O → D-myo-inositol (1,3,4)-trisphosphate + phosphate | cytosol | - | (THAPSDRAFT_25669) or (THAPSDRAFT_261937) or (THAPSDRAFT_264570) or (THAPSDRAFT_2555) | -
2.7.1.133-RXN: ATP:1D-myo-inositol-1,3,4-trisphosphate 6-phosphotransferase | D-myo-inositol (1,3,4)-trisphosphate + ATP → H+ + D-myo-inositol (1,3,4,6)-tetrakisphosphate + ADP | cytosol | - | (THAPSDRAFT_261937) or (THAPS_263193) | -
2.7.1.140-RXN: ATP:1D-myo-inositol-1,3,4,6-tetrakisphosphate 5-phosphotransferase | D-myo-inositol (1,3,4,6)-tetrakisphosphate + ATP → H+ + D-myo-inositol 1,3,4,5,6-pentakisphosphate + ADP | cytosol | - | THAPSDRAFT_8726 | -
RXN-7163: ATP:1D-myo-inositol 1,3,4,5,6-pentakisphosphate 2-phosphotransferase | ATP + D-myo-inositol 1,3,4,5,6-pentakisphosphate → ADP + H+ + phytate | cytosol | - | (THAPSDRAFT_21706) or (THAPSDRAFT_21532) | -